One subsystem of KBase model GCF_000801275.2, a genome-scale metabolic model of Vibrio nigripulchritudo: 104 reactions and 25 genes.
The model file names no subsystems; reactions are grouped by the subsystem or pathway that their identifiers have in BiGG, VMH, KEGG or MetaCyc, so a group may be only a fragment of its pathway.

1. Lysophospholipase L1 (2-acylglycerophosphoethanolamine, n-C16:1) (periplasm), EC 3.1.1.5
   H2O + 1-Acyl-sn-glycero-3-phosphoethanolamine hexadec-9-enoyl <-> H+ + Glycerophosphoethanolamine + hexadecenoate  (cytosol)
   Genes: VIBNI_RS24240 or VIBNI_RS17890

2. Lysophospholipase L2 (2-acylglycerophosphoethanolamine, n-C12:0), EC 3.1.1.5
   H2O + 2-Acyl-sn-glycero-3-phosphoethanolamine dodecanoyl <-> H+ + Glycerophosphoethanolamine + ddca  (cytosol)
   Genes: VIBNI_RS24240 or VIBNI_RS17890

3. Lysophospholipase L1 (2-acylglycerophosphoethanolamine, n-C18:1) (periplasm), EC 3.1.1.5
   H2O + L-2-Lysophosphatidylethanolamine <-> H+ + Glycerophosphoethanolamine + octadecenoate  (cytosol)
   Genes: VIBNI_RS24240 or VIBNI_RS17890

4. Lysophospholipase L2 (2-acylglycerophosphoethanolamine, n-C16:0), EC 3.1.1.5
   H2O + 2-Acyl-sn-glycero-3-phosphoethanolamine (n-C16:0) <-> H+ + Palmitate + Glycerophosphoethanolamine  (cytosol)
   Genes: VIBNI_RS24240 or VIBNI_RS17890

5. Lysophospholipase L1 (2-acylglycerophosphotidate, n-C16:0) (periplasm), EC 3.1.1.5
   H2O + 1-hexadecanoyl-sn-glycerol 3-phosphate <-> 2 H+ + Glycerol-3-phosphate + Palmitate  (cytosol)
   Genes: VIBNI_RS24240 or VIBNI_RS17890

6. Lysophospholipase L2 (2-acylglycerophosphotidate, n-C12:0), EC 3.1.1.5
   H2O + 2-dodecanoyl-sn-glycerol 3-phosphate <-> 2 H+ + Glycerol-3-phosphate + ddca  (cytosol)
   Genes: VIBNI_RS24240 or VIBNI_RS17890

7. Lysophospholipase L1 (2-acylglycerophosphotidate, n-C12:0) (periplasm), EC 3.1.1.5
   H2O + 1-dodecanoyl-sn-glycerol 3-phosphate <-> H+ + Glycerol-3-phosphate + ddca  (cytosol)
   Genes: VIBNI_RS24240 or VIBNI_RS17890

8. Lysophospholipase L2 (2-acylglycerophosphotidate, n-C18:1), EC 3.1.1.5
   H2O + 2-octadec-11-enoyl-sn-glycerol 3-phosphate <-> 2 H+ + Glycerol-3-phosphate + octadecenoate  (cytosol)
   Genes: VIBNI_RS24240 or VIBNI_RS17890

9. Lysophospholipase L1 (2-acylglycerophosphotidate, n-C18:1) (periplasm), EC 3.1.1.5
   H2O + 1-octadec-11-enoyl-sn-glycerol 3-phosphate <-> 2 H+ + Glycerol-3-phosphate + octadecenoate  (cytosol)
   Genes: VIBNI_RS24240 or VIBNI_RS17890

10. sn-Glycerol-3-phosphate:NADP+ 2-oxidoreductase, EC 1.1.1.94
   NADP + Glycerol-3-phosphate <-> NADPH + H+ + Glycerone-phosphate  (cytosol)
   Genes: VIBNI_RS17285
   KEGG R00844

11. sn-Glycerol-3-phosphate:NAD+ 2-oxidoreductase, EC 1.1.1.8, 1.1.1.94
   NAD + Glycerol-3-phosphate <-> NADH + H+ + Glycerone-phosphate  (cytosol)
   Genes: VIBNI_RS17285
   KEGG R00842

12. sn-Glycerol-3-phosphate:(acceptor) 2-oxidoreductase, EC 1.1.5.3, 1.1.99.5
   FAD + H+ + Glycerol-3-phosphate <-> Glycerone-phosphate + FADH2  (cytosol)
   Genes: VIBNI_RS26515
   KEGG R00848

13. glycerol-3-phosphate acyltransferase (C18:0), EC 2.3.1.15
   H+ + Glycerol-3-phosphate + Octadecanoyl-ACP -> ACP + 1-octadecanoyl-sn-glycerol 3-phosphate  (cytosol)
   Genes: VIBNI_RS16000 or (VIBNI_RS13605 and VIBNI_RS11175)

14. Lysophospholipase L1 (2-acylglycerophosphotidate, n-C18:0) (periplasm), EC 3.1.1.5
   H2O + 1-octadecanoyl-sn-glycerol 3-phosphate <-> H+ + Glycerol-3-phosphate + ocdca  (cytosol)
   Genes: VIBNI_RS24240 or VIBNI_RS17890

15. Phosphatidylglycerol synthase (n-C16:0), EC 2.7.8.5
   Glycerol-3-phosphate + CDP-1,2-dihexadecanoylglycerol <-> CMP + Phosphatidylglycerophosphate dihexadecanoyl  (cytosol)
   Genes: VIBNI_RS06255 and VIBNI_RS23070

16. phosphatidylglycerol phosphate phosphatase (n-C16:0), EC 3.1.3.27
   H2O + Phosphatidylglycerophosphate dihexadecanoyl -> Phosphate + H+ + Phosphatidylglycerol dihexadecanoyl  (cytosol)
   Genes: VIBNI_RS03220 and VIBNI_RS16535

17. Phosphatidylglycerol synthase (n-C18:1), EC 2.7.8.5
   Glycerol-3-phosphate + CDP-1,2-dioctadec-11-enoylglycerol <-> CMP + Phosphatidylglycerophosphate dioctadec-11-enoyl  (cytosol)
   Genes: VIBNI_RS06255 and VIBNI_RS23070

18. phosphatidylglycerol phosphate phosphatase (n-C18:1), EC 3.1.3.27
   H2O + Phosphatidylglycerophosphate dioctadec-11-enoyl -> Phosphate + H+ + Phosphatidylglycerol dioctadec-11-enoyl  (cytosol)
   Genes: VIBNI_RS03220 and VIBNI_RS16535

19. Lysophospholipase L2 (2-acylglycerophosphotidate, n-C18:0), EC 3.1.1.5
   H2O + 2-octadecanoyl-sn-glycerol 3-phosphate <-> 2 H+ + Glycerol-3-phosphate + ocdca  (cytosol)
   Genes: VIBNI_RS24240 or VIBNI_RS17890

20. Lysophospholipase L2 (2-acylglycerophosphotidate, n-C16:1), EC 3.1.1.5
   H2O + 2-hexadec-9-enoyl-sn-glycerol 3-phosphate <-> 2 H+ + Glycerol-3-phosphate + hexadecenoate  (cytosol)
   Genes: VIBNI_RS24240 or VIBNI_RS17890

21. glycerol-3-phosphate acyltransferase (C12:0), EC 2.3.1.15
   Glycerol-3-phosphate + Dodecanoyl-ACP -> ACP + 1-dodecanoyl-sn-glycerol 3-phosphate  (cytosol)
   Genes: VIBNI_RS16000 or (VIBNI_RS13605 and VIBNI_RS11175)

22. 1-tetradecanoyl-sn-glycerol 3-phosphate O-acyltransferase (n-C12:0), EC 2.3.1.51
   H+ + Dodecanoyl-ACP + 1-dodecanoyl-sn-glycerol 3-phosphate -> ACP + 1,2-didodecanoyl-sn-glycerol 3-phosphate  (cytosol)
   Genes: VIBNI_RS11375 and VIBNI_RS14085 and VIBNI_RS19120

23. CDP-diacylglycerol synthetase (n-C12:0), EC 2.7.7.41
   CTP + 1,2-didodecanoyl-sn-glycerol 3-phosphate <-> PPi + H+ + CDP-1,2-didodecanoylglycerol  (cytosol)
   Genes: VIBNI_RS11810 and VIBNI_RS23065

24. Phosphatidylserine syntase (n-C12:0), EC 2.7.8.8
   L-Serine + CDP-1,2-didodecanoylglycerol -> CMP + 2 H+ + phosphatidylserine didodecanoyl  (cytosol)
   Genes: VIBNI_RS15865

25. Phosphatidylserine decarboxylase (n-C12:0), EC 4.1.1.65
   2 H+ + phosphatidylserine didodecanoyl <-> CO2 + phosphatidylethanolamine didodecanoyl  (cytosol)
   Genes: VIBNI_RS15345

26. Phosphatidylglycerol synthase (n-C12:0), EC 2.7.8.5
   Glycerol-3-phosphate + CDP-1,2-didodecanoylglycerol <-> CMP + Phosphatidylglycerophosphate didodecanoyl  (cytosol)
   Genes: VIBNI_RS06255 and VIBNI_RS23070

27. phosphatidylglycerol phosphate phosphatase (n-C14:0), EC 3.1.3.27
   H2O + Phosphatidylglycerophosphate didodecanoyl -> Phosphate + H+ + Phosphatidylglycerol didodecanoyl  (cytosol)
   Genes: VIBNI_RS03220 and VIBNI_RS16535

28. diacylglycerol kinase (n-C12:0), EC 2.7.1.107
   ATP + 1,2-Diacyl-sn-glycerol didodecanoyl <-> ADP + 1,2-didodecanoyl-sn-glycerol 3-phosphate  (cytosol)
   Genes: VIBNI_RS25955

29. Phosphatidylglycerol synthase (n-C18:0), EC 2.7.8.5
   Glycerol-3-phosphate + CDP-1,2-dioctadecanoylglycerol <-> CMP + Phosphatidylglycerophosphate dioctadecanoyl  (cytosol)
   Genes: VIBNI_RS06255 and VIBNI_RS23070

30. phosphatidylglycerol phosphate phosphatase (n-C18:0), EC 3.1.3.27
   H2O + Phosphatidylglycerophosphate dioctadecanoyl -> Phosphate + H+ + Phosphatidylglycerol dioctadecanoyl  (cytosol)
   Genes: VIBNI_RS03220 and VIBNI_RS16535

31. Lysophospholipase L2 (2-acylglycerophosphotidate, n-C16:0), EC 3.1.1.5
   H2O + 2-hexadecanoyl-sn-glycerol 3-phosphate <-> 2 H+ + Glycerol-3-phosphate + Palmitate  (cytosol)
   Genes: VIBNI_RS24240 or VIBNI_RS17890

32. glycerol-3-phosphate acyltransferase (C14:0), EC 2.3.1.15
   Glycerol-3-phosphate + Myristoyl-ACP -> ACP + 1-tetradecanoyl-sn-glycerol 3-phosphate  (cytosol)
   Genes: VIBNI_RS16000 or (VIBNI_RS13605 and VIBNI_RS11175)

33. 1-tetradecanoyl-sn-glycerol 3-phosphate O-acyltransferase (n-C14:0), EC 2.3.1.51
   H+ + Myristoyl-ACP + 1-tetradecanoyl-sn-glycerol 3-phosphate -> ACP + 1,2-ditetradecanoyl-sn-glycerol 3-phosphate  (cytosol)
   Genes: VIBNI_RS11375 and VIBNI_RS19120 and VIBNI_RS14085

34. CDP-diacylglycerol synthetase (n-C14:0), EC 2.7.7.41
   CTP + 1,2-ditetradecanoyl-sn-glycerol 3-phosphate <-> PPi + H+ + CDP-1,2-ditetradecanoylglycerol  (cytosol)
   Genes: VIBNI_RS11810 and VIBNI_RS23065

35. Phosphatidylserine syntase (n-C14:0), EC 2.7.8.8
   L-Serine + CDP-1,2-ditetradecanoylglycerol -> CMP + 2 H+ + phosphatidylserine ditetradecanoyl  (cytosol)
   Genes: VIBNI_RS15865

36. Phosphatidylserine decarboxylase (n-C14:0), EC 4.1.1.65
   2 H+ + phosphatidylserine ditetradecanoyl <-> CO2 + phosphatidylethanolamine ditetradecanoyl  (cytosol)
   Genes: VIBNI_RS15345

37. Phosphatidylglycerol synthase (n-C14:0), EC 2.7.8.5
   Glycerol-3-phosphate + CDP-1,2-ditetradecanoylglycerol <-> CMP + Phosphatidylglycerophosphate ditetradecanoyl  (cytosol)
   Genes: VIBNI_RS06255 and VIBNI_RS23070

38. phosphatidylglycerol phosphate phosphatase (n-C14:0), EC 3.1.3.27
   H2O + Phosphatidylglycerophosphate ditetradecanoyl -> Phosphate + H+ + Phosphatidylglycerol ditetradecanoyl  (cytosol)
   Genes: VIBNI_RS03220 and VIBNI_RS16535

39. diacylglycerol kinase (n-C14:0), EC 2.7.1.107
   ATP + 1,2-Diacyl-sn-glycerol ditetradecanoyl <-> ADP + 1,2-ditetradecanoyl-sn-glycerol 3-phosphate  (cytosol)
   Genes: VIBNI_RS25955

40. Lysophospholipase L1 (2-acylglycerophosphotidate, n-C14:0) (periplasm), EC 3.1.1.5
   H2O + 1-tetradecanoyl-sn-glycerol 3-phosphate <-> H+ + Glycerol-3-phosphate + Myristic acid  (cytosol)
   Genes: VIBNI_RS24240 or VIBNI_RS17890

41. glycerol-3-phosphate acyltransferase (C18:1), EC 2.3.1.15
   2 H+ + Glycerol-3-phosphate + Octadecenoyl-ACP -> ACP + 1-octadec-11-enoyl-sn-glycerol 3-phosphate  (cytosol)
   Genes: VIBNI_RS16000 or (VIBNI_RS13605 and VIBNI_RS11175)

42. 1-octadec-7-enoyl-sn-glycerol 3-phosphate O-acyltransferase (n-C18:1), EC 2.3.1.51
   H+ + Octadecenoyl-ACP + 1-octadec-11-enoyl-sn-glycerol 3-phosphate -> ACP + 1,2-dioctadec-11-enoyl-sn-glycerol 3-phosphate  (cytosol)
   Genes: VIBNI_RS11375 and VIBNI_RS14085 and VIBNI_RS19120

43. diacylglycerol kinase (n-C18:1), EC 2.7.1.107
   ATP + 1,2-Diacyl-sn-glycerol dioctadec-11-enoyl <-> ADP + 1,2-dioctadec-11-enoyl-sn-glycerol 3-phosphate  (cytosol)
   Genes: VIBNI_RS25955

44. CDP-diacylglycerol synthetase (n-C18:1), EC 2.7.7.41
   CTP + 1,2-dioctadec-11-enoyl-sn-glycerol 3-phosphate <-> PPi + H+ + CDP-1,2-dioctadec-11-enoylglycerol  (cytosol)
   Genes: VIBNI_RS11810 and VIBNI_RS23065

45. Phosphatidylserine syntase (n-C18:1), EC 2.7.8.8
   L-Serine + CDP-1,2-dioctadec-11-enoylglycerol -> CMP + 2 H+ + phosphatidylserine dioctadec-11-enoyl  (cytosol)
   Genes: VIBNI_RS15865

46. Phosphatidylserine decarboxylase (n-C18:1), EC 4.1.1.65
   2 H+ + phosphatidylserine dioctadec-11-enoyl <-> CO2 + phosphatidylethanolamine dioctadec-11-enoyl  (cytosol)
   Genes: VIBNI_RS15345

47. Phosphatidylglycerol synthase (n-C14:1), EC 2.7.8.5
   Glycerol-3-phosphate + CDP-1,2-ditetradec-7-enoylglycerol <-> CMP + Phosphatidylglycerophosphate ditetradec-7-enoyl  (cytosol)
   Genes: VIBNI_RS06255 and VIBNI_RS23070

48. phosphatidylglycerol phosphate phosphatase (n-C14:1), EC 3.1.3.27
   H2O + Phosphatidylglycerophosphate ditetradec-7-enoyl -> Phosphate + H+ + Phosphatidylglycerol ditetradec-7-enoyl  (cytosol)
   Genes: VIBNI_RS03220 and VIBNI_RS16535

49. Lysophospholipase L2 (2-acylglycerophosphotidate, n-C14:0), EC 3.1.1.5
   H2O + 2-tetradecanoyl-sn-glycerol 3-phosphate <-> 2 H+ + Glycerol-3-phosphate + Myristic acid  (cytosol)
   Genes: VIBNI_RS24240 or VIBNI_RS17890

50. glycerol-3-phosphate acyltransferase (C14:1), EC 2.3.1.15
   2 H+ + Glycerol-3-phosphate + Tetradecenoyl-ACP -> ACP + 1-tetradec-7-enoyl-sn-glycerol 3-phosphate  (cytosol)
   Genes: VIBNI_RS16000 or (VIBNI_RS13605 and VIBNI_RS11175)

51. Lysophospholipase L1 (2-acylglycerophosphotidate, n-C14:1) (periplasm), EC 3.1.1.5
   H2O + 1-tetradec-7-enoyl-sn-glycerol 3-phosphate -> 2 H+ + Glycerol-3-phosphate + tetradecenoate  (cytosol)
   Genes: VIBNI_RS24240 or VIBNI_RS17890

52. glycerol-3-phosphate acyltransferase (C16:1), EC 2.3.1.15
   2 H+ + Glycerol-3-phosphate + Hexadecenoyl-ACP -> ACP + 1-hexadec-9-enoyl-sn-glycerol 3-phosphate  (cytosol)
   Genes: VIBNI_RS16000 or (VIBNI_RS13605 and VIBNI_RS11175)

53. 1-hexadec-7-enoyl-sn-glycerol 3-phosphate O-acyltransferase (n-C16:1), EC 2.3.1.51
   H+ + Hexadecenoyl-ACP + 1-hexadec-9-enoyl-sn-glycerol 3-phosphate -> ACP + 1,2-dihexadec-9-enoyl-sn-glycerol 3-phosphate  (cytosol)
   Genes: VIBNI_RS11375 and VIBNI_RS19120 and VIBNI_RS14085

54. CDP-diacylglycerol synthetase (n-C16:1), EC 2.7.7.41
   CTP + 1,2-dihexadec-9-enoyl-sn-glycerol 3-phosphate <-> PPi + H+ + CDP-1,2-dihexadec-9-enoylglycerol  (cytosol)
   Genes: VIBNI_RS11810 and VIBNI_RS23065

55. Phosphatidylserine syntase (n-C16:1), EC 2.7.8.8
   L-Serine + CDP-1,2-dihexadec-9-enoylglycerol -> CMP + 2 H+ + phosphatidylserine dihexadec-9-enoyl  (cytosol)
   Genes: VIBNI_RS15865

56. Phosphatidylserine decarboxylase (n-C16:1), EC 4.1.1.65
   2 H+ + phosphatidylserine dihexadec-9-enoyl <-> CO2 + phosphatidylethanolamine dihexadec-9enoyl  (cytosol)
   Genes: VIBNI_RS15345

57. Phosphatidylglycerol synthase (n-C16:1), EC 2.7.8.5
   Glycerol-3-phosphate + CDP-1,2-dihexadec-9-enoylglycerol <-> CMP + Phosphatidylglycerophosphate dihexadec-9-enoyl  (cytosol)
   Genes: VIBNI_RS06255 and VIBNI_RS23070

58. phosphatidylglycerol phosphate phosphatase (n-C16:1), EC 3.1.3.27
   H2O + Phosphatidylglycerophosphate dihexadec-9-enoyl -> Phosphate + H+ + Phosphatidylglycerol dihexadec-9-enoyl  (cytosol)
   Genes: VIBNI_RS03220 and VIBNI_RS16535

59. diacylglycerol kinase (n-C16:1), EC 2.7.1.107
   ATP + 1,2-Diacyl-sn-glycerol dihexadec-9-enoyl <-> ADP + 1,2-dihexadec-9-enoyl-sn-glycerol 3-phosphate  (cytosol)
   Genes: VIBNI_RS25955

60. Lysophospholipase L1 (2-acylglycerophosphotidate, n-C16:1) (periplasm), EC 3.1.1.5
   H2O + 1-hexadec-9-enoyl-sn-glycerol 3-phosphate <-> 2 H+ + Glycerol-3-phosphate + hexadecenoate  (cytosol)
   Genes: VIBNI_RS24240 or VIBNI_RS17890

61. glycerol-3-phosphate acyltransferase (C16:0), EC 2.3.1.15
   2 H+ + Glycerol-3-phosphate + Palmitoyl-ACP -> ACP + 1-hexadecanoyl-sn-glycerol 3-phosphate  (cytosol)
   Genes: VIBNI_RS16000 or (VIBNI_RS13605 and VIBNI_RS11175)

62. 1-hexadecanoyl-sn-glycerol 3-phosphate O-acyltransferase (n-C16:0), EC 2.3.1.51
   H+ + Palmitoyl-ACP + 1-hexadecanoyl-sn-glycerol 3-phosphate -> ACP + 1,2-dihexadecanoyl-sn-glycerol 3-phosphate  (cytosol)
   Genes: VIBNI_RS11375 and VIBNI_RS19120 and VIBNI_RS14085

63. diacylglycerol kinase (n-C16:0), EC 2.7.1.107
   ATP + 1,2-Diacyl-sn-glycerol dihexadecanoyl <-> ADP + 1,2-dihexadecanoyl-sn-glycerol 3-phosphate  (cytosol)
   Genes: VIBNI_RS25955

64. CDP-diacylglycerol synthetase (n-C16:0), EC 2.7.7.41
   CTP + 1,2-dihexadecanoyl-sn-glycerol 3-phosphate <-> PPi + H+ + CDP-1,2-dihexadecanoylglycerol  (cytosol)
   Genes: VIBNI_RS11810 and VIBNI_RS23065

65. Phosphatidylserine syntase (n-C16:0), EC 2.7.8.8
   L-Serine + CDP-1,2-dihexadecanoylglycerol -> CMP + 2 H+ + phosphatidylserine dihexadecanoyl  (cytosol)
   Genes: VIBNI_RS15865

66. Phosphatidylserine decarboxylase (n-C16:0), EC 4.1.1.65
   2 H+ + phosphatidylserine dihexadecanoyl <-> CO2 + phosphatidylethanolamine dihexadecanoyl  (cytosol)
   Genes: VIBNI_RS15345

67. Lysophospholipase L1 (2-acylglycerophosphoglycerol, n-C16:1) (periplasm), EC 3.1.1.5
   H2O + 1-Acyl-sn-glycero-3-phosphoglycerol hexadec-9-enoyl <-> H+ + Glycerophosphoglycerol + hexadecenoate  (cytosol)
   Genes: VIBNI_RS24240 or VIBNI_RS17890

68. Glycerophosphodiester phosphodiesterase (Glycerophosphoglycerol), EC 3.1.4.46
   H2O + Glycerophosphoglycerol -> H+ + Glycerol-3-phosphate + Glycerol  (cytosol)
   Genes: VIBNI_RS22890 and VIBNI_RS24075 and VIBNI_RS22720 and VIBNI_RS05640 and VIBNI_RS21005 and VIBNI_RS15355

69. Lysophospholipase L2 (2-acylglycerophosphoglycerol, n-C12:0), EC 3.1.1.5
   H2O + 2-Acyl-sn-glycero-3-phosphoglycerol dodecanoyl <-> H+ + ddca + Glycerophosphoglycerol  (cytosol)
   Genes: VIBNI_RS24240 or VIBNI_RS17890

70. Lysophospholipase L1 (2-acylglycerophosphoethanolamine, n-C12:0) (periplasm), EC 3.1.1.5
   H2O + 1-Acyl-sn-glycero-3-phosphoethanolamine dodecanoyl <-> H+ + Glycerophosphoethanolamine + ddca  (cytosol)
   Genes: VIBNI_RS24240 or VIBNI_RS17890

71. Lysophospholipase L2 (2-acylglycerophosphoethanolamine, n-C18:1), EC 3.1.1.5
   H2O + 2-Acyl-sn-glycero-3-phosphoethanolamine octadec-11-enoyl <-> H+ + Glycerophosphoethanolamine + octadecenoate  (cytosol)
   Genes: VIBNI_RS24240 or VIBNI_RS17890

72. Lysophospholipase L2 (2-acylglycerophosphoethanolamine, n-C14:0), EC 3.1.1.5
   H2O + 2-Acyl-sn-glycero-3-phosphoethanolamine tetradecanoyl <-> H+ + Glycerophosphoethanolamine + Myristic acid  (cytosol)
   Genes: VIBNI_RS24240 or VIBNI_RS17890

73. Lysophospholipase L2 (2-acylglycerophosphoethanolamine, n-C18:0), EC 3.1.1.5
   H2O + 2-Acyl-sn-glycero-3-phosphoethanolamine (n-C18:0) <-> H+ + Glycerophosphoethanolamine + ocdca  (cytosol)
   Genes: VIBNI_RS24240 or VIBNI_RS17890

74. Lysophospholipase L1 (2-acylglycerophosphoethanolamine, n-C14:0) (periplasm), EC 3.1.1.5
   H2O + 1-Acyl-sn-glycero-3-phosphoethanolamine tetradecanoyl <-> H+ + Glycerophosphoethanolamine + Myristic acid  (cytosol)
   Genes: VIBNI_RS24240 or VIBNI_RS17890

75. sn-Glycero-3-phosphoethanolamine glycerophosphohydrolase, EC 3.1.4.2, 3.1.4.46
   H2O + Glycerophosphoethanolamine -> H+ + Glycerol-3-phosphate + Aminoethanol  (cytosol)
   Genes: VIBNI_RS22890 and VIBNI_RS22720 and VIBNI_RS24075 and VIBNI_RS05640 and VIBNI_RS21005 and VIBNI_RS15355
   KEGG R01470

76. Lysophospholipase L1 (2-acylglycerophosphoethanolamine, n-C16:0) (periplasm), EC 3.1.1.5
   H2O + 1-Acyl-sn-glycero-3-phosphoethanolamine hexadecanoyl <-> H+ + Palmitate + Glycerophosphoethanolamine  (cytosol)
   Genes: VIBNI_RS24240 or VIBNI_RS17890

77. Lysophospholipase L1 (2-acylglycerophosphoglycerol, n-C16:0) (periplasm), EC 3.1.1.5
   H2O + 1-Acyl-sn-glycero-3-phosphoglycerol hexadecanoyl <-> H+ + Palmitate + Glycerophosphoglycerol  (cytosol)
   Genes: VIBNI_RS24240 or VIBNI_RS17890

78. Lysophospholipase L2 (2-acylglycerophosphoglycerol, n-C16:0), EC 3.1.1.5
   H2O + 2-Acyl-sn-glycero-3-phosphoglycerol hexadecanoyl <-> H+ + Palmitate + Glycerophosphoglycerol  (cytosol)
   Genes: VIBNI_RS24240 or VIBNI_RS17890

79. Lysophospholipase L1 (2-acylglycerophosphoglycerol, n-C18:0) (periplasm), EC 3.1.1.5
   H2O + 1-Acyl-sn-glycero-3-phosphoglycerol octadecanoyl <-> H+ + ocdca + Glycerophosphoglycerol  (cytosol)
   Genes: VIBNI_RS24240 or VIBNI_RS17890

80. Lysophospholipase L2 (2-acylglycerophosphoglycerol, n-C18:0), EC 3.1.1.5
   H2O + 2-Acyl-sn-glycero-3-phosphoglycerol octadecanoyl <-> H+ + ocdca + Glycerophosphoglycerol  (cytosol)
   Genes: VIBNI_RS24240 or VIBNI_RS17890

81. Lysophospholipase L1 (2-acylglycerophosphoglycerol, n-C14:1) (periplasm), EC 3.1.1.5
   H2O + 1-Acyl-sn-glycero-3-phosphoglycerol tetradec-7-enoyl <-> H+ + Glycerophosphoglycerol + tetradecenoate  (cytosol)
   Genes: VIBNI_RS24240 or VIBNI_RS17890

82. Lysophospholipase L2 (2-acylglycerophosphoglycerol, n-C14:0), EC 3.1.1.5
   H2O + 2-Acyl-sn-glycero-3-phosphoglycerol tetradecanoyl <-> H+ + Glycerophosphoglycerol + Myristic acid  (cytosol)
   Genes: VIBNI_RS24240 or VIBNI_RS17890

83. Lysophospholipase L2 (2-acylglycerophosphoglycerol, n-C18:1), EC 3.1.1.5
   H2O + 2-Acyl-sn-glycero-3-phosphoglycerol octadec-11-enoyl <-> H+ + Glycerophosphoglycerol + octadecenoate  (cytosol)
   Genes: VIBNI_RS24240 or VIBNI_RS17890

84. Lysophospholipase L1 (2-acylglycerophosphoglycerol, n-C12:0) (periplasm), EC 3.1.1.5
   H2O + 1-Acyl-sn-glycero-3-phosphoglycerol dodecanoyl <-> H+ + ddca + Glycerophosphoglycerol  (cytosol)
   Genes: VIBNI_RS24240 or VIBNI_RS17890

85. Lysophospholipase L1 (2-acylglycerophosphoglycerol, n-C14:0) (periplasm), EC 3.1.1.5
   H2O + 1-Acyl-sn-glycero-3-phosphoglycerol tetradecanoyl <-> H+ + Glycerophosphoglycerol + Myristic acid  (cytosol)
   Genes: VIBNI_RS24240 or VIBNI_RS17890

86. Lysophospholipase L1 (2-acylglycerophosphoglycerol, n-C18:1) (periplasm), EC 3.1.1.5
   H2O + 1-Acyl-sn-glycero-3-phosphoglycerol octadec-11-enoyl <-> H+ + Glycerophosphoglycerol + octadecenoate  (cytosol)
   Genes: VIBNI_RS24240 or VIBNI_RS17890

87. Lysophospholipase L2 (2-acylglycerophosphoglycerol, n-C16:1), EC 3.1.1.5
   H2O + 2-Acyl-sn-glycero-3-phosphoglycerol hexadec-9-enoyl <-> H+ + Glycerophosphoglycerol + hexadecenoate  (cytosol)
   Genes: VIBNI_RS24240 or VIBNI_RS17890

88. Lysophospholipase L2 (2-acylglycerophosphoethanolamine, n-C16:1), EC 3.1.1.5
   H2O + 2-Acyl-sn-glycero-3-phosphoethanolamine hexadec-9-enoyl <-> H+ + Glycerophosphoethanolamine + hexadecenoate  (cytosol)
   Genes: VIBNI_RS24240 or VIBNI_RS17890

89. Lysophospholipase L1 (2-acylglycerophosphoethanolamine, n-C14:1) (periplasm), EC 3.1.1.5
   H2O + 1-Acyl-sn-glycero-3-phosphoethanolamine tetradec-7-enoyl <-> H+ + Glycerophosphoethanolamine + tetradecenoate  (cytosol)
   Genes: VIBNI_RS24240 or VIBNI_RS17890

90. 1-tetradec-7-enoyl-sn-glycerol 3-phosphate O-acyltransferase (n-C14:1), EC 2.3.1.51
   H+ + Tetradecenoyl-ACP + 1-tetradec-7-enoyl-sn-glycerol 3-phosphate -> ACP + 1,2-ditetradec-7-enoyl-sn-glycerol 3-phosphate  (cytosol)
   Genes: VIBNI_RS11375 and VIBNI_RS19120 and VIBNI_RS14085

91. diacylglycerol kinase (n-C14:1), EC 2.7.1.107
   ATP + 1,2-Diacyl-sn-glycerol ditetradec-7-enoyl <-> ADP + 1,2-ditetradec-7-enoyl-sn-glycerol 3-phosphate  (cytosol)
   Genes: VIBNI_RS25955

92. CDP-diacylglycerol synthetase (n-C14:1), EC 2.7.7.41
   CTP + 1,2-ditetradec-7-enoyl-sn-glycerol 3-phosphate <-> PPi + H+ + CDP-1,2-ditetradec-7-enoylglycerol  (cytosol)
   Genes: VIBNI_RS11810 and VIBNI_RS23065

93. Phosphatidylserine syntase (n-C14:1), EC 2.7.8.8
   L-Serine + CDP-1,2-ditetradec-7-enoylglycerol -> CMP + 2 H+ + phosphatidylserine ditetradec-7-enoyl  (cytosol)
   Genes: VIBNI_RS15865

94. Phosphatidylserine decarboxylase (n-C14:1), EC 4.1.1.65
   2 H+ + phosphatidylserine ditetradec-7-enoyl <-> CO2 + phosphatidylethanolamine ditetradec-7-enoyl  (cytosol)
   Genes: VIBNI_RS15345

95. 1-octadecanoyl-sn-glycerol 3-phosphate O-acyltransferase (n-C18:0), EC 2.3.1.51
   2 H+ + Octadecanoyl-ACP + 1-octadecanoyl-sn-glycerol 3-phosphate -> ACP + 1,2-dioctadecanoyl-sn-glycerol 3-phosphate  (cytosol)
   Genes: VIBNI_RS11375 and VIBNI_RS19120 and VIBNI_RS14085

96. CDP-diacylglycerol synthetase (n-C18:0), EC 2.7.7.41
   CTP + 1,2-dioctadecanoyl-sn-glycerol 3-phosphate <-> PPi + H+ + CDP-1,2-dioctadecanoylglycerol  (cytosol)
   Genes: VIBNI_RS11810 and VIBNI_RS23065

97. Phosphatidylserine syntase (n-C18:0), EC 2.7.8.8
   L-Serine + CDP-1,2-dioctadecanoylglycerol -> CMP + 2 H+ + phosphatidylserine dioctadecanoyl  (cytosol)
   Genes: VIBNI_RS15865

98. Phosphatidylserine decarboxylase (n-C18:0), EC 4.1.1.65
   2 H+ + phosphatidylserine dioctadecanoyl <-> CO2 + phosphatidylethanolamine dioctadecanoyl  (cytosol)
   Genes: VIBNI_RS15345

99. diacylglycerol kinase (n-C18:0), EC 2.7.1.107
   ATP + 1,2-Diacyl-sn-glycerol dioctadecanoyl <-> ADP + 1,2-dioctadecanoyl-sn-glycerol 3-phosphate  (cytosol)
   Genes: VIBNI_RS25955

100. sn-Glycero-3-phosphocholine glycerophosphohydrolase, EC 3.1.4.2, 3.1.4.46
   H2O + Glycerophosphocholine -> H+ + Glycerol-3-phosphate + Choline  (cytosol)
   Genes: VIBNI_RS22890 and VIBNI_RS24075 and VIBNI_RS22720 and VIBNI_RS05640 and VIBNI_RS21005 and VIBNI_RS15355
   KEGG R01030

101. Lysophospholipase L2 (2-acylglycerophosphoglycerol, n-C14:1), EC 3.1.1.5
   H2O + 2-Acyl-sn-glycero-3-phosphoglycerol tetradec-7-enoyl -> H+ + Glycerophosphoglycerol + tetradecenoate  (cytosol)
   Genes: VIBNI_RS24240 or VIBNI_RS17890

102. Lysophospholipase L2 (2-acylglycerophosphoethanolamine, n-C14:1), EC 3.1.1.5
   H2O + 2-Acyl-sn-glycero-3-phosphoethanolamine tetradec-7-enoyl -> H+ + Glycerophosphoethanolamine + tetradecenoate  (cytosol)
   Genes: VIBNI_RS24240 or VIBNI_RS17890

103. Lysophospholipase L1 (2-acylglycerophosphoethanolamine, n-C18:0) (periplasm), EC 3.1.1.5
   H2O + H+ + L-2-Lysophosphatidylethanolamine -> Glycerophosphoethanolamine + ocdca  (cytosol)
   Genes: VIBNI_RS24240 or VIBNI_RS17890

104. Lysophospholipase L2 (2-acylglycerophosphotidate, n-C14:1), EC 3.1.1.5
   H2O + 2-tetradec-7-enoyl-sn-glycerol 3-phosphate -> 2 H+ + Glycerol-3-phosphate + tetradecenoate  (cytosol)
   Genes: VIBNI_RS24240 or VIBNI_RS17890

Genes: VIBNI_RS24240, VIBNI_RS17890, VIBNI_RS11375, VIBNI_RS19120, VIBNI_RS14085, VIBNI_RS25955, VIBNI_RS11810, VIBNI_RS23065, VIBNI_RS15865, VIBNI_RS22890, VIBNI_RS24075, VIBNI_RS22720, VIBNI_RS05640, VIBNI_RS21005, VIBNI_RS15355, VIBNI_RS15345, VIBNI_RS03220, VIBNI_RS16535, VIBNI_RS17285, VIBNI_RS16000, VIBNI_RS13605, VIBNI_RS11175, VIBNI_RS06255, VIBNI_RS23070, VIBNI_RS26515

Subsystem: Glycerophospholipid metabolism